KBase model GCF_000767055.1: Valine, leucine and isoleucine degradation
Organism: Corynebacterium doosanense CAU 212 = DSM 45436
11 reactions and 12 genes.
The model file names no subsystems; reactions are grouped by the subsystem or pathway that their identifiers have in BiGG, VMH, KEGG or MetaCyc, so a group may be only a fragment of its pathway.

1. (2S,3S)-3-hydroxy-2-methylbutanoyl-CoA:NAD+ oxidoreductase (rxn02933_c0), EC 1.1.1.178, 1.1.1.35
   NAD + 2-methyl-3-hydroxy-butyryl-CoA <-> NADH + H+ + 2-Methylacetoacetyl-CoA  (cytosol)
   Genes: CDOO_RS12470 and CDOO_RS04550 and CDOO_RS04485

2. acetyl-CoA:propanoyl-CoA 2-C-acetyltransferase (rxn00676_c0), EC 2.3.1.16, 2.3.1.9
   Acetyl-CoA + Propionyl-CoA <-> CoA + 2-Methylacetoacetyl-CoA  (cytosol)
   Genes: CDOO_RS08835 and CDOO_RS04555 and CDOO_RS10355 and CDOO_RS12245

3. 2-methylpropanoyl-CoA:enzyme N6-(dihydrolipoyl)lysine S-(2-methylpropanoyl)transferase (rxn01925_c0), EC 2.3.1.168
   Dihydrolipoamide + Isobutyryl-CoA <-> CoA + S-(2-Methylpropionyl)-dihydrolipoamide  (cytosol)
   Genes: CDOO_RS09455

4. L-Isoleucine:2-oxoglutarate aminotransferase (rxn01575_c0), EC 2.6.1.42
   2-Oxoglutarate + L-Isoleucine <-> L-Glutamate + 3MOP  (cytosol)
   Genes: CDOO_RS09440

5. L-Valine:2-oxoglutarate aminotransferase (rxn00903_c0), EC 2.6.1.42, 2.6.1.6
   2-Oxoglutarate + L-Valine <-> L-Glutamate + 3-Methyl-2-oxobutanoate  (cytosol)
   Genes: CDOO_RS09440

6. L-Leucine:2-oxoglutarate aminotransferase (rxn00806_c0), EC 2.6.1.42, 2.6.1.6, 2.6.1.67
   2-Oxoglutarate + L-Leucine <-> L-Glutamate + 4MOP  (cytosol)
   Genes: CDOO_RS09440

7. (S)-3-Hydroxyisobutyryl-CoA hydro-lyase (rxn02949_c0), EC 4.2.1.17
   H2O + Methacrylyl-CoA <-> (S)-3-Hydroxyisobutyryl-CoA  (cytosol)
   Genes: CDOO_RS01325 and CDOO_RS07490

8. (S)-3-Hydroxyisobutyryl-CoA hydrolase (rxn03433_c0), EC 3.1.2.4
   H2O + (S)-3-Hydroxyisobutyryl-CoA -> CoA + H+ + 3-Hydroxyisobutyrate  (cytosol)
   Genes: CDOO_RS04340

9. (2S,3S)-3-Hydroxy-2-methylbutanoyl-CoA hydro-liase (rxn02934_c0), EC 4.2.1.17
   2-methyl-3-hydroxy-butyryl-CoA <-> H2O + Tiglyl-CoA  (cytosol)
   Genes: (CDOO_RS01325 and CDOO_RS07490) or (CDOO_RS04550 and CDOO_RS04485)

10. 3-methylbutanoyl-CoA:enzyme N6-(dihydrolipoyl)lysine S-(3-methylbutanoyl)transferase (rxn06586_c0), EC 2.3.1.168
   Dihydrolipoamide + Isovaleryl-CoA <-> CoA + S-(3-Methylbutanoyl)-dihydrolipoamide-E  (cytosol)
   Genes: CDOO_RS09455

11. (S)-2-methylbutanoyl-CoA:enzyme N6-(dihydrolipoyl)lysine S-(2-methylbutanoyl)transferase (rxn06335_c0), EC 2.3.1.168
   Dihydrolipoamide + 2-Methylbutyryl-CoA <-> CoA + S-(2-Methylbutanoyl)-dihydrolipoamide-E  (cytosol)
   Genes: CDOO_RS09455